Transport, Inner Membrane in an organism or community that the file does not name (part 1 of 3)
Subsystem of P1_H7 (Mvgnu/glyclact), a genome-scale metabolic model of an organism or community that the file does not name. It holds 390 reactions and 338 genes.
The model file names no subsystems; reactions are grouped by the subsystem or pathway that their identifiers have in BiGG, VMH, KEGG or MetaCyc, so a group may be only a fragment of its pathway.

1. 1,2 diacylglycerol transport via flipping (periplasm to cytoplasm, n-C14:0)
   1,2-Diacyl-sn-glycerol (ditetradecanoyl, n-C14:0) [periplasm] => 1,2-Diacyl-sn-glycerol (ditetradecanoyl, n-C14:0) [cytosol]

2. 1,2 diacylglycerol transport via flipping (periplasm to cytoplasm, n-C16:0)
   1,2-Diacyl-sn-glycerol (dihexadecanoyl, n-C16:0) [periplasm] => 1,2-Diacyl-sn-glycerol (dihexadecanoyl, n-C16:0) [cytosol]

3. 1,2 diacylglycerol transport via flipping (periplasm to cytoplasm, n-C18:0)
   1,2-Diacyl-sn-glycerol (dioctadecanoyl, n-C18:0) [periplasm] => 1,2-Diacyl-sn-glycerol (dioctadecanoyl, n-C18:0) [cytosol]

4. 1,2 diacylglycerol transport via flipping (periplasm to cytoplasm, n-C18:1)
   1,2-Diacyl-sn-glycerol (dioctadec-11-enoyl, n-C18:1) [periplasm] => 1,2-Diacyl-sn-glycerol (dioctadec-11-enoyl, n-C18:1) [cytosol]

5. 1,4-alpha-D-glucan transport via ABC system (periplasm)
   1,4-alpha-D-glucan [periplasm] + ATP [cytosol] + H2O [cytosol] => 1,4-alpha-D-glucan [cytosol] + ADP [cytosol] + H+ [cytosol] + Phosphate [cytosol]
   Genes: (HAJMIJPP_00819 and HAJMIJPP_04186 and HAJMIJPP_04188) or (HAJMIJPP_04186 and HAJMIJPP_04187 and HAJMIJPP_04188 and HAJMIJPP_04189)

6. 2,3-diaminopropionate transport in via proton symport
   2,3-diaminopropionate [periplasm] + H+ [periplasm] => 2,3-diaminopropionate [cytosol] + H+ [cytosol]

7. 2 5 diketo D gluconate transport via proton symport  reversible  periplasm
   2,5-diketo-D-gluconate [periplasm] + H+ [periplasm] => 2,5-diketo-D-gluconate [cytosol] + H+ [cytosol]

8. 2-Acyl-sn-glycero-3-phosphatidate (n-C12:0) transporter via facilitated diffusion (periplasm)
   2-dodecanoyl-sn-glycerol 3-phosphate [periplasm] => 2-dodecanoyl-sn-glycerol 3-phosphate [cytosol]
   Genes: HAJMIJPP_01956

9. 2-Acyl-sn-glycero-3-phosphatidate (n-C14:1) transporter via facilitated diffusion (periplasm)
   2-tetradec-7-enoyl-sn-glycerol 3-phosphate [periplasm] => 2-tetradec-7-enoyl-sn-glycerol 3-phosphate [cytosol]
   Genes: HAJMIJPP_01956

10. 2-Acyl-sn-glycero-3-phosphatidate (n-C16:1) transporter via facilitated diffusion (periplasm)
   2-hexadec-9-enoyl-sn-glycerol 3-phosphate [periplasm] => 2-hexadec-9-enoyl-sn-glycerol 3-phosphate [cytosol]
   Genes: HAJMIJPP_01956

11. 2-Acyl-sn-glycero-3-phosphoethanolamine (n-C12:0) transporter via facilitated diffusion (periplasm)
   2-Acyl-sn-glycero-3-phosphoethanolamine (n-C12:0) [periplasm] => 2-Acyl-sn-glycero-3-phosphoethanolamine (n-C12:0) [cytosol]
   Genes: HAJMIJPP_01956

12. 2-Acyl-sn-glycero-3-phosphoethanolamine (n-C14:0) transporter via facilitated diffusion (periplasm)
   2-Acyl-sn-glycero-3-phosphoethanolamine (n-C14:0) [periplasm] => 2-Acyl-sn-glycero-3-phosphoethanolamine (n-C14:0) [cytosol]
   Genes: HAJMIJPP_01956

13. 2-Acyl-sn-glycero-3-phosphoethanolamine (n-C14:1) transporter via facilitated diffusion (periplasm)
   2-Acyl-sn-glycero-3-phosphoethanolamine (n-C14:1) [periplasm] => 2-Acyl-sn-glycero-3-phosphoethanolamine (n-C14:1) [cytosol]
   Genes: HAJMIJPP_01956

14. 2-Acyl-sn-glycero-3-phosphoethanolamine (n-C16:0) transporter via facilitated diffusion (periplasm)
   2-Acyl-sn-glycero-3-phosphoethanolamine (n-C16:0) [periplasm] => 2-Acyl-sn-glycero-3-phosphoethanolamine (n-C16:0) [cytosol]
   Genes: HAJMIJPP_01956

15. 2-Acyl-sn-glycero-3-phosphoethanolamine (n-C16:1) transporter via facilitated diffusion (periplasm)
   2-Acyl-sn-glycero-3-phosphoethanolamine (n-C16:1) [periplasm] => 2-Acyl-sn-glycero-3-phosphoethanolamine (n-C16:1) [cytosol]
   Genes: HAJMIJPP_01956

16. 2-Acyl-sn-glycero-3-phosphoethanolamine (n-C18:0) transporter via facilitated diffusion (periplasm)
   2-Acyl-sn-glycero-3-phosphoethanolamine (n-C18:0) [periplasm] => 2-Acyl-sn-glycero-3-phosphoethanolamine (n-C18:0) [cytosol]
   Genes: HAJMIJPP_01956

17. 2-Acyl-sn-glycero-3-phosphoethanolamine (n-C18:1) transporter via facilitated diffusion (periplasm)
   2-Acyl-sn-glycero-3-phosphoethanolamine (n-C18:1) [periplasm] => 2-Acyl-sn-glycero-3-phosphoethanolamine (n-C18:1) [cytosol]
   Genes: HAJMIJPP_01956

18. 2-Acyl-sn-glycero-3-phosphoglycerol (n-C12:0) transporter via facilitated diffusion (periplasm)
   2-Acyl-sn-glycero-3-phosphoglycerol (n-C12:0) [periplasm] => 2-Acyl-sn-glycero-3-phosphoglycerol (n-C12:0) [cytosol]
   Genes: HAJMIJPP_01956

19. 2-Acyl-sn-glycero-3-phosphoglycerol (n-C14:0) transporter via facilitated diffusion (periplasm)
   2-Acyl-sn-glycero-3-phosphoglycerol (n-C14:0) [periplasm] => 2-Acyl-sn-glycero-3-phosphoglycerol (n-C14:0) [cytosol]
   Genes: HAJMIJPP_01956

20. 2-Acyl-sn-glycero-3-phosphoglycerol (n-C14:1) transporter via facilitated diffusion (periplasm)
   2-Acyl-sn-glycero-3-phosphoglycerol (n-C14:1) [periplasm] => 2-Acyl-sn-glycero-3-phosphoglycerol (n-C14:1) [cytosol]
   Genes: HAJMIJPP_01956

21. 2-Acyl-sn-glycero-3-phosphoglycerol (n-C16:0) transporter via facilitated diffusion (periplasm)
   2-Acyl-sn-glycero-3-phosphoglycerol (n-C16:0) [periplasm] => 2-Acyl-sn-glycero-3-phosphoglycerol (n-C16:0) [cytosol]
   Genes: HAJMIJPP_01956

22. 2-Acyl-sn-glycero-3-phosphoglycerol (n-C16:1) transporter via facilitated diffusion (periplasm)
   2-Acyl-sn-glycero-3-phosphoglycerol (n-C16:1) [periplasm] => 2-Acyl-sn-glycero-3-phosphoglycerol (n-C16:1) [cytosol]
   Genes: HAJMIJPP_01956

23. 2-Acyl-sn-glycero-3-phosphoglycerol (n-C18:0) transporter via facilitated diffusion (periplasm)
   2-Acyl-sn-glycero-3-phosphoglycerol (n-C18:0) [periplasm] => 2-Acyl-sn-glycero-3-phosphoglycerol (n-C18:0) [cytosol]
   Genes: HAJMIJPP_01956

24. 2-Acyl-sn-glycero-3-phosphoglycerol (n-C18:1) transporter via facilitated diffusion (periplasm)
   2-Acyl-sn-glycero-3-phosphoglycerol (n-C18:1) [periplasm] => 2-Acyl-sn-glycero-3-phosphoglycerol (n-C18:1) [cytosol]
   Genes: HAJMIJPP_01956

25. 2 ketogluconate transporter
   2-Dehydro-D-gluconate [periplasm] + H+ [periplasm] => 2-Dehydro-D-gluconate [cytosol] + H+ [cytosol]
   Genes: HAJMIJPP_02797

26. 2-oxobutanoate transport out via proton symport (periplasm)
   2-Oxobutanoate [periplasm] + H+ [periplasm] => 2-Oxobutanoate [cytosol] + H+ [cytosol]

27. D Glycerate 2 phosphate phosphate antiporter periplasm
   D-Glycerate 2-phosphate [periplasm] + Phosphate [cytosol] => D-Glycerate 2-phosphate [cytosol] + Phosphate [periplasm]

28. 3 Phospho D glycerate phosphate antiporter periplasm
   3-Phospho-D-glycerate [periplasm] + Phosphate [cytosol] => 3-Phospho-D-glycerate [cytosol] + Phosphate [periplasm]

29. 3,4DHBZ1t LPAREN pp RPAREN
   3,4-Dihydroxybenzoate [periplasm] + H+ [periplasm] => 3,4-Dihydroxybenzoate [cytosol] + H+ [cytosol]
   Genes: HAJMIJPP_02746

30. P-aminobenzoyl glutamate:H+ symporter
   4-aminobenzoyl-glutamate [periplasm] + H+ [periplasm] => 4-aminobenzoyl-glutamate [cytosol] + H+ [cytosol]
   Genes: HAJMIJPP_02336

31. 4 hydroxyphenylacetate transport in via proton symport periplasm
   4-Hydroxyphenylacetate [periplasm] + H+ [periplasm] => 4-Hydroxyphenylacetate [cytosol] + H+ [cytosol]
   Genes: HAJMIJPP_03234

32. 4 hydroxyphenylacetate transport in via proton symport periplasm
   4 Hydroxyphenylacetic acid C8H8O3 [periplasm] + H+ [periplasm] => 4 Hydroxyphenylacetic acid C8H8O3 [cytosol] + H+ [cytosol]

33. 4-hydroxy-L-threonine transport
   4-Hydroxy-L-threonine [periplasm] + H+ [periplasm] => 4-Hydroxy-L-threonine [cytosol] + H+ [cytosol]
   Genes: HAJMIJPP_01669

34. 5-Dehydro-D-gluconate transport via proton symport, reversible (periplasm)
   5-Dehydro-D-gluconate [periplasm] + H+ [periplasm] => 5-Dehydro-D-gluconate [cytosol] + H+ [cytosol]
   Genes: HAJMIJPP_02646

35. 5-Methylthio-D-ribose transport via proton symport (periplasm)
   5-Methylthio-D-ribose [periplasm] + H+ [periplasm] => 5-Methylthio-D-ribose [cytosol] + H+ [cytosol]

36. Acetoacetate transport via proton symport  (periplasm)
   Acetoacetate [periplasm] + H+ [periplasm] => Acetoacetate [cytosol] + H+ [cytosol]

37. Acetaldehyde reversible transport (periplasm)
   Acetaldehyde [periplasm] <=> Acetaldehyde [cytosol]
   Genes: none (spontaneous)

38. N-acetylneuraminate proton symport (periplasm)
   N-Acetylneuraminate [periplasm] + H+ [periplasm] => N-Acetylneuraminate [cytosol] + H+ [cytosol]
   Genes: HAJMIJPP_04563

39. Cisaconitate transport periplasm
   Cis-Aconitate [periplasm] => Cis-Aconitate [cytosol]
   Genes: HAJMIJPP_00095 and HAJMIJPP_00096 and HAJMIJPP_00097

40. O-Acetyl-L-serine export via facilitated transport
   O-Acetyl-L-serine [cytosol] => O-Acetyl-L-serine [periplasm]
   Genes: HAJMIJPP_00487 or HAJMIJPP_01484 or HAJMIJPP_01502

41. Acetate reversible transport via proton symport (periplasm)
   Acetate [periplasm] + H+ [periplasm] => Acetate [cytosol] + H+ [cytosol]
   Genes: HAJMIJPP_02994

42. Na+/Acetate symport (periplasm)
   Acetate [periplasm] + Sodium [periplasm] => Acetate [cytosol] + Sodium [cytosol]
   Genes: HAJMIJPP_04227

43. Adenine transport via proton symport (reversible) (periplasm)
   Adenine [periplasm] + H+ [periplasm] => Adenine [cytosol] + H+ [cytosol]
   Genes: HAJMIJPP_00202 or HAJMIJPP_02613 or HAJMIJPP_02700

44. Adenosine transport in via proton symport (periplasm)
   Adenosine [periplasm] + H+ [periplasm] => Adenosine [cytosol] + H+ [cytosol]
   Genes: HAJMIJPP_00003 or HAJMIJPP_00787 or HAJMIJPP_01830

45. AEP transport via ABC system periplasm
   2-Aminoethylphosphonate [periplasm] + ATP [cytosol] + H2O [cytosol] => 2-Aminoethylphosphonate [cytosol] + ADP [cytosol] + H+ [cytosol] + Phosphate [cytosol]
   Genes: HAJMIJPP_01921 or HAJMIJPP_04262

46. Copper transport in via permease  no H
   Silver [periplasm] => Silver [cytosol]

47. 2-oxoglutarate reversible transport via symport (periplasm)
   2-Oxoglutarate [periplasm] + H+ [periplasm] => 2-Oxoglutarate [cytosol] + H+ [cytosol]
   Genes: HAJMIJPP_03659

48. D-alanyl-D-alanine (DalaDala) transport via ABC system (periplasm)
   D-Alanyl-D-alanine [periplasm] + ATP [cytosol] + H2O [cytosol] => ADP [cytosol] + D-Alanyl-D-alanine [cytosol] + H+ [cytosol] + Phosphate [cytosol]
   Genes: (HAJMIJPP_01577 and HAJMIJPP_01578 and HAJMIJPP_01579 and HAJMIJPP_01580) or (HAJMIJPP_01577 and HAJMIJPP_01579 and HAJMIJPP_01580 and HAJMIJPP_01581) or (HAJMIJPP_02250 and HAJMIJPP_02251 and HAJMIJPP_02253 and HAJMIJPP_02254) or (HAJMIJPP_02809 and HAJMIJPP_02811 and HAJMIJPP_02812 and HAJMIJPP_02813) or (HAJMIJPP_01577 and HAJMIJPP_01578 and HAJMIJPP_01579 and HAJMIJPP_01580 and HAJMIJPP_01581) or (HAJMIJPP_02120 and HAJMIJPP_02250 and HAJMIJPP_02251 and HAJMIJPP_02253 and HAJMIJPP_02254) or (HAJMIJPP_02809 and HAJMIJPP_02810 and HAJMIJPP_02811 and HAJMIJPP_02812 and HAJMIJPP_02813)

49. Allantoin transport in via proton symport (periplasm)
   Allantoin [periplasm] + H+ [periplasm] => Allantoin [cytosol] + H+ [cytosol]
   Genes: HAJMIJPP_00834

50. D-allose transport via ABC system (periplasm)
   D-Allose [periplasm] + ATP [cytosol] + H2O [cytosol] => ADP [cytosol] + D-Allose [cytosol] + H+ [cytosol] + Phosphate [cytosol]
   Genes: HAJMIJPP_04245 and HAJMIJPP_04246 and HAJMIJPP_04247

51. L-asparagine reversible transport via proton symport (periplasm)
   L-Asparagine [periplasm] + H+ [periplasm] => L-Asparagine [cytosol] + H+ [cytosol]
   Genes: HAJMIJPP_01630

52. Arsenite efflux via ATP hydrolysis (periplasm), EC 3.6.3.16
   Arsenite [cytosol] + ATP [cytosol] + H2O [cytosol] => ADP [cytosol] + Arsenite [periplasm] + H+ [cytosol] + Phosphate [cytosol]
   Genes: HAJMIJPP_01010

53. Arsenate reversible transport via symport (periplasm)
   Arsenate [periplasm] + H+ [periplasm] => Arsenate [cytosol] + H+ [cytosol]

54. L-aspartate transport via ABC system (periplasm), EC 3.6.3.21
   L-Aspartate [periplasm] + ATP [cytosol] + H2O [cytosol] => ADP [cytosol] + L-Aspartate [cytosol] + H+ [cytosol] + Phosphate [cytosol]
   Genes: HAJMIJPP_02415 or (HAJMIJPP_01231 and HAJMIJPP_01232 and HAJMIJPP_01233) or (HAJMIJPP_01229 and HAJMIJPP_01231 and HAJMIJPP_01232 and HAJMIJPP_01233) or (HAJMIJPP_04011 and HAJMIJPP_04012 and HAJMIJPP_04013 and HAJMIJPP_04014)

55. L-aspartate uptake via facillitated diffusion
   L-Aspartate [periplasm] <=> L-Aspartate [cytosol]
   Genes: HAJMIJPP_00738

56. Succinate:aspartate antiporter (periplasm)
   L-Aspartate [periplasm] + Succinate [cytosol] <=> L-Aspartate [cytosol] + Succinate [periplasm]
   Genes: HAJMIJPP_00562 or HAJMIJPP_01256

57. Succinate transport via diffusion in (periplasm)
   Succinate [periplasm] <=> Succinate [cytosol]
   Genes: HAJMIJPP_00738

58. Succinate:fumarate antiporter (periplasm)
   Fumarate [periplasm] + Succinate [cytosol] <=> Fumarate [cytosol] + Succinate [periplasm]
   Genes: HAJMIJPP_00562 or HAJMIJPP_01256 or HAJMIJPP_04745

59. Fumarate transport via diffusion in (periplasm)
   Fumarate [periplasm] <=> Fumarate [cytosol]
   Genes: HAJMIJPP_00738

60. Succinate transport via proton symport (2 H) (periplasm)
   2 H+ [periplasm] + Succinate [periplasm] => 2 H+ [cytosol] + Succinate [cytosol]
   Genes: HAJMIJPP_02994 or HAJMIJPP_03277

61. Succinate:malate antiporter (periplasm)
   L-Malate [periplasm] + Succinate [cytosol] <=> L-Malate [cytosol] + Succinate [periplasm]
   Genes: HAJMIJPP_00562 or HAJMIJPP_01256

62. Succintate transport via proton symport (3 H) (periplasm)
   3 H+ [periplasm] + Succinate [periplasm] => 3 H+ [cytosol] + Succinate [cytosol]
   Genes: HAJMIJPP_00562 or HAJMIJPP_04745

63. Succinate:D-tartrate antiporter (periplasm)
   Succinate [cytosol] + D-tartrate [periplasm] <=> Succinate [periplasm] + D-tartrate [cytosol]
   Genes: HAJMIJPP_00562

64. Tartrate/succinate antiporter (periplasm)
   Succinate [cytosol] + L-tartrate [periplasm] <=> Succinate [periplasm] + L-tartrate [cytosol]
   Genes: HAJMIJPP_00477

65. D Tartrate facilitated transport periplasm
   D-tartrate [periplasm] <=> D-tartrate [cytosol]
   Genes: HAJMIJPP_04441

66. Aspartate transport via proton symport (2 H) (periplasm)
   L-Aspartate [periplasm] + 2 H+ [periplasm] => L-Aspartate [cytosol] + 2 H+ [cytosol]
   Genes: HAJMIJPP_03277

67. L-asparate transport via proton symport (3 H) (periplasm)
   L-Aspartate [periplasm] + 3 H+ [periplasm] => L-Aspartate [cytosol] + 3 H+ [cytosol]
   Genes: HAJMIJPP_00562 or HAJMIJPP_04745

68. L-aspartate transport in via proton symport (periplasm)
   L-Aspartate [periplasm] + H+ [periplasm] => L-Aspartate [cytosol] + H+ [cytosol]
   Genes: HAJMIJPP_04230

69. Beta-alanine transport in via proton symport (periplasm)
   Beta-Alanine [periplasm] + H+ [periplasm] => Beta-Alanine [cytosol] + H+ [cytosol]
   Genes: HAJMIJPP_03085 or HAJMIJPP_04604

70. Bicarbonate transport via ABC system (periplasm)
   ATP [cytosol] + H2O [cytosol] + Bicarbonate [periplasm] => ADP [cytosol] + H+ [cytosol] + Bicarbonate [cytosol] + Phosphate [cytosol]
   Genes: HAJMIJPP_00756 and HAJMIJPP_00757 and HAJMIJPP_02295

71. Transport of (r)-3-hydroxybutanoate [extraorganism-cytosol](passive)
   (R)-3-Hydroxybutanoate [periplasm] + H+ [periplasm] => (R)-3-Hydroxybutanoate [cytosol] + H+ [cytosol]
   Genes: HAJMIJPP_02467

72. R 3 Hydroxy acid transport diffusion C40   periplasm
   (R)-3-Hydroxybutanoate [periplasm] <=> (R)-3-Hydroxybutanoate [cytosol]

73. Biotin transport via proton symport (periplasm)
   Biotin [periplasm] + H+ [periplasm] => Biotin [cytosol] + H+ [cytosol]

74. Butanol transport via proton symport (periplasm)
   Butanol [periplasm] + H+ [periplasm] => Butanol [cytosol] + H+ [cytosol]

75. Butanesulfonate transport via ABC system (periplasm)
   ATP [cytosol] + Butanesulfonate [periplasm] + H2O [cytosol] => ADP [cytosol] + Butanesulfonate [cytosol] + H+ [cytosol] + Phosphate [cytosol]
   Genes: HAJMIJPP_00900 or HAJMIJPP_02295 or HAJMIJPP_02296 or (HAJMIJPP_00900 and HAJMIJPP_00902) or (HAJMIJPP_00900 and HAJMIJPP_00903) or (HAJMIJPP_00900 and HAJMIJPP_00902 and HAJMIJPP_00903) or (HAJMIJPP_02201 and HAJMIJPP_02202 and HAJMIJPP_02203)

76. Benzyl alcohol transport in via proton symport (periplasm)
   Benzyl alcohol [periplasm] + H+ [periplasm] => Benzyl alcohol [cytosol] + H+ [cytosol]

77. Benzaldehyde transport in via proton symport (periplasm)
   Benzaldehyde [periplasm] + H+ [periplasm] => Benzaldehyde [cytosol] + H+ [cytosol]

78. Benzoate transport in via proton symport (periplasm)
   Benzoate [periplasm] + H+ [periplasm] => Benzoate [cytosol] + H+ [cytosol]

79. Calcium transport via ABC system (periplasm), EC 3.6.3.8
   ATP [cytosol] + Calcium [periplasm] + H2O [cytosol] => ADP [cytosol] + Calcium [cytosol] + H+ [cytosol] + Phosphate [cytosol]
   Genes: HAJMIJPP_01996

80. Cadmium (Cd+2) transport out via proton antiport (periplasm)
   Cadmium [cytosol] + H+ [periplasm] + Potassium [periplasm] => Cadmium [periplasm] + H+ [cytosol] + Potassium [cytosol]
   Genes: HAJMIJPP_01403

81. L-Cysteinylglycine (Cys-Gly) transport via ABC system (periplasm)
   ATP [cytosol] + Cys Gly [periplasm] + H2O [cytosol] => ADP [cytosol] + Cys Gly [cytosol] + H+ [cytosol] + Phosphate [cytosol]
   Genes: (HAJMIJPP_02250 and HAJMIJPP_02251 and HAJMIJPP_02253 and HAJMIJPP_02254) or (HAJMIJPP_02809 and HAJMIJPP_02811 and HAJMIJPP_02812 and HAJMIJPP_02813) or (HAJMIJPP_02120 and HAJMIJPP_02250 and HAJMIJPP_02251 and HAJMIJPP_02253 and HAJMIJPP_02254) or (HAJMIJPP_02809 and HAJMIJPP_02810 and HAJMIJPP_02811 and HAJMIJPP_02812 and HAJMIJPP_02813)

82. Chloramphenicol transport via diffusion  periplasm to cytosol
   Chloramphenicol [periplasm] => Chloramphenicol [cytosol]

83. CO2 transporter via diffusion (periplasm)
   CO2 [periplasm] <=> CO2 [cytosol]
   Genes: none (spontaneous)

84. Cobalt transport out via proton antiporter (periplasm)
   Co2+ [cytosol] + H+ [periplasm] + Potassium [periplasm] => Co2+ [periplasm] + H+ [cytosol] + Potassium [cytosol]
   Genes: HAJMIJPP_01403

85. Creatine transport via proton symport  reversible  periplasm
   Creatine cytosol [periplasm] + H+ [periplasm] => Creatine cytosol [cytosol] + H+ [cytosol]
   Genes: HAJMIJPP_03062

86. L-carnitine transport via ABC system (periplasm)
   ATP [cytosol] + L-Carnitine [periplasm] + H2O [cytosol] => ADP [cytosol] + L-Carnitine [cytosol] + H+ [cytosol] + Phosphate [cytosol]
   Genes: (HAJMIJPP_04560 and HAJMIJPP_04561) or (HAJMIJPP_02303 and HAJMIJPP_02304 and HAJMIJPP_02306) or (HAJMIJPP_02304 and HAJMIJPP_02305 and HAJMIJPP_02306) or (HAJMIJPP_04560 and HAJMIJPP_04561 and HAJMIJPP_04562)

87. L-carnitine outward transport (H+ antiport)
   L-Carnitine [periplasm] + H+ [periplasm] => L-Carnitine [cytosol] + H+ [cytosol]
   Genes: HAJMIJPP_02995 or HAJMIJPP_04270

88. Carnitine/butyrobetaine antiporter (periplasm)
   L-Carnitine [periplasm] + Gamma-butyrobetaine [cytosol] => L-Carnitine [cytosol] + Gamma-butyrobetaine [periplasm]

89. Chromate transport via ABC system (periplasm)
   ATP [cytosol] + Chromate [periplasm] + H2O [cytosol] => ADP [cytosol] + Chromate [cytosol] + H+ [cytosol] + Phosphate [cytosol]
   Genes: HAJMIJPP_02295 or HAJMIJPP_02517

90. Cytosine transport in via proton symport (periplasm)
   Cytosine [periplasm] + H+ [periplasm] => Cytosine [cytosol] + H+ [cytosol]

91. Crotonobetaine transport via ABC system (periplasm)
   ATP [cytosol] + Crotonobetaine [periplasm] + H2O [cytosol] => ADP [cytosol] + Crotonobetaine [cytosol] + H+ [cytosol] + Phosphate [cytosol]
   Genes: (HAJMIJPP_04560 and HAJMIJPP_04561) or (HAJMIJPP_04560 and HAJMIJPP_04561 and HAJMIJPP_04562)

92. Cronobetaine outward transport (H+ antiport)
   Crotonobetaine [periplasm] + H+ [periplasm] <=> Crotonobetaine [cytosol] + H+ [cytosol]
   Genes: HAJMIJPP_02995 or HAJMIJPP_04270

93. Cyanate transport via proton symport  periplasm
   Hydrogen cyanide [periplasm] + H+ [periplasm] => Hydrogen cyanide [cytosol] + H+ [cytosol]
   Genes: HAJMIJPP_03946

94. D-cysteine uptake via ABC system (periplasm)
   ATP [cytosol] + D-Cysteine [periplasm] + H2O [cytosol] => ADP [cytosol] + D-Cysteine [cytosol] + H+ [cytosol] + Phosphate [cytosol]

95. Cytidine transport in via proton symport (periplasm)
   Cytidine [periplasm] + H+ [periplasm] => Cytidine [cytosol] + H+ [cytosol]
   Genes: HAJMIJPP_00003 or HAJMIJPP_01830

96. Deoxyadenosine transport in via proton symport (periplasm)
   Deoxyadenosine [periplasm] + H+ [periplasm] => Deoxyadenosine [cytosol] + H+ [cytosol]
   Genes: HAJMIJPP_00003 or HAJMIJPP_00787 or HAJMIJPP_01830

97. D-alanine transport via ABC peptide transporter
   D-Alanine [periplasm] + ATP [cytosol] + H2O [cytosol] => ADP [cytosol] + D-Alanine [cytosol] + H+ [cytosol] + Phosphate [cytosol]
   Genes: HAJMIJPP_00549 and HAJMIJPP_00550 and HAJMIJPP_00551 and HAJMIJPP_00552 and HAJMIJPP_00553

98. D-alanine transport in via proton symport (periplasm)
   D-Alanine [periplasm] + H+ [periplasm] => D-Alanine [cytosol] + H+ [cytosol]
   Genes: HAJMIJPP_03085 or HAJMIJPP_04604

99. M-diaminopimelic acid ABC transport (periplasm)
   Meso-2,6-Diaminoheptanedioate [periplasm] + ATP [cytosol] + H2O [cytosol] => Meso-2,6-Diaminoheptanedioate [cytosol] + ADP [cytosol] + H+ [cytosol] + Phosphate [cytosol]
   Genes: HAJMIJPP_00518

100. Deoxycytidine transport in via proton symport (periplasm)
   Deoxycytidine [periplasm] + H+ [periplasm] => Deoxycytidine [cytosol] + H+ [cytosol]
   Genes: HAJMIJPP_00003 or HAJMIJPP_00787 or HAJMIJPP_01830

101. 2-dehydro-3-deoxy-D-gluconate transport via proton symport, reversible (periplasm)
   2-Dehydro-3-deoxy-D-gluconate [periplasm] + H+ [periplasm] => 2-Dehydro-3-deoxy-D-gluconate [cytosol] + H+ [cytosol]
   Genes: HAJMIJPP_04269

102. Deoxyguanosine transport in via proton symport (periplasm)
   Deoxyguanosine [periplasm] + H+ [periplasm] => Deoxyguanosine [cytosol] + H+ [cytosol]
   Genes: HAJMIJPP_01830

103. Deoxyinosine transport in via proton symport (periplasm)
   Deoxyinosine [periplasm] + H+ [periplasm] => Deoxyinosine [cytosol] + H+ [cytosol]
   Genes: HAJMIJPP_01830

104. Deoxy D ribose transport via proton symport periplasm
   Deoxyribose [periplasm] + H+ [periplasm] => Deoxyribose [cytosol] + H+ [cytosol]

105. D-serine transport in via proton symport (periplasm)
   H+ [periplasm] + D-Serine [periplasm] => H+ [cytosol] + D-Serine [cytosol]
   Genes: HAJMIJPP_03085 or HAJMIJPP_04604

106. Deoxyuridine transport in via proton symport (periplasm)
   Deoxyuridine [periplasm] + H+ [periplasm] => Deoxyuridine [cytosol] + H+ [cytosol]
   Genes: HAJMIJPP_00003 or HAJMIJPP_00787 or HAJMIJPP_01830

107. D-xylonate reversible tranposrt (periplasm)
   D-Xylonate [periplasm] <=> D-Xylonate [cytosol]

108. 1-deoxy-d-xyluose transport
   1-deoxy-D-xylulose [periplasm] + H+ [periplasm] => 1-deoxy-D-xylulose [cytosol] + H+ [cytosol]

109. D-lactate transport via proton symport (periplasm)
   H+ [periplasm] + D-Lactate [periplasm] <=> H+ [cytosol] + D-Lactate [cytosol]
   Genes: HAJMIJPP_02749

110. Ethanesulfonate transport via ABC system (periplasm)
   ATP [cytosol] + Ethanesulfonate [periplasm] + H2O [cytosol] => ADP [cytosol] + Ethanesulfonate [cytosol] + H+ [cytosol] + Phosphate [cytosol]
   Genes: HAJMIJPP_00900 or HAJMIJPP_02295 or HAJMIJPP_02296 or (HAJMIJPP_00900 and HAJMIJPP_00902) or (HAJMIJPP_00900 and HAJMIJPP_00903) or (HAJMIJPP_00900 and HAJMIJPP_00902 and HAJMIJPP_00903)

111. Ethanol reversible transport via diffusion (periplasm)
   Ethanol [periplasm] <=> Ethanol [cytosol]
   Genes: none (spontaneous)

112. Fructose-6-phosphate transport via phosphate antiport (periplasm)
   D-Fructose 6-phosphate [periplasm] + 2 Phosphate [cytosol] => D-Fructose 6-phosphate [cytosol] + 2 Phosphate [periplasm]
   Genes: HAJMIJPP_02659

113. Fatty-acid--CoA ligase (isobutanoate transport via vectoral Co-A coupling)
   ATP [cytosol] + CoA [cytosol] + H+ [periplasm] + Isobutyrate [periplasm] => AMP [cytosol] + H+ [cytosol] + Isobutyryl-CoA [cytosol] + Diphosphate [cytosol]

114. Fatty-acid--CoA ligase (butanoate transport via vectoral Co-A coupling)
   ATP [cytosol] + Butyrate (n-C4:0) [periplasm] + CoA [cytosol] + H+ [periplasm] => AMP [cytosol] + Butanoyl-CoA [cytosol] + H+ [cytosol] + Diphosphate [cytosol]

115. Fatty-acid--CoA ligase (isovalerate transport via vectoral Co-A coupling)
   3-Methylbutanoic acid [periplasm] + ATP [cytosol] + CoA [cytosol] + H+ [periplasm] => AMP [cytosol] + H+ [cytosol] + Isovaleryl-CoA [cytosol] + Diphosphate [cytosol]

116. Fatty-acid--CoA ligase (pentanoate / valerate transport via vectoral Co-A coupling)
   ATP [cytosol] + CoA [cytosol] + H+ [periplasm] + Pentanoate [periplasm] => AMP [cytosol] + H+ [cytosol] + Diphosphate [cytosol] + Pentanoyl-CoA [cytosol]

117. FAD transporter, periplasm
   FAD [cytosol] => FAD [periplasm]
   Genes: HAJMIJPP_00395

118. Iron (III) transport via ABC system (GTP) (periplasm)
   Iron (Fe3+) [periplasm] + GTP [cytosol] + H2O [cytosol] => Iron (Fe3+) [cytosol] + GDP [cytosol] + H+ [cytosol] + Phosphate [cytosol]
   Genes: HAJMIJPP_03730

119. Enterochelin transport2 via ABC system periplasm
   ATP [cytosol] + Enterochelin [cytosol] + H2O [cytosol] => ADP [cytosol] + Enterochelin [periplasm] + H+ [cytosol] + Phosphate [cytosol]
   Genes: HAJMIJPP_01445

120. Enterochelin transport (secretion)
   Enterochelin [cytosol] + H+ [periplasm] => Enterochelin [periplasm] + H+ [cytosol]
   Genes: HAJMIJPP_01293

121. FMN transporter, periplasm
   FMN C17H19N4O9P [cytosol] => FMN C17H19N4O9P [periplasm]
   Genes: HAJMIJPP_00395

122. Fructoselysine transport via proton symport (periplasm)
   Fructoselysine [periplasm] + H+ [periplasm] => Fructoselysine [cytosol] + H+ [cytosol]

123. D-fructuronate transport via proton symport, reversible (periplasm)
   D-Fructuronate [periplasm] + H+ [periplasm] => D-Fructuronate [cytosol] + H+ [cytosol]

124. L-fucose transport via proton symport (periplasm)
   L-Fucose [periplasm] + H+ [periplasm] => L-Fucose [cytosol] + H+ [cytosol]
   Genes: HAJMIJPP_00541

125. Fumarate transport via proton symport (2 H) (periplasm)
   Fumarate [periplasm] + 2 H+ [periplasm] => Fumarate [cytosol] + 2 H+ [cytosol]
   Genes: HAJMIJPP_03277

126. Fumarate transport via proton symport (3 H) (periplasm)
   Fumarate [periplasm] + 3 H+ [periplasm] => Fumarate [cytosol] + 3 H+ [cytosol]
   Genes: HAJMIJPP_00562 or HAJMIJPP_01256 or HAJMIJPP_04745

127. Sn-glycerol-3-phosphocholine transport via ABC system (periplasm)
   ATP [cytosol] + Sn-Glycero-3-phosphocholine [periplasm] + H2O [cytosol] => ADP [cytosol] + Sn-Glycero-3-phosphocholine [cytosol] + H+ [cytosol] + Phosphate [cytosol]
   Genes: (HAJMIJPP_01940 and HAJMIJPP_03361) or (HAJMIJPP_03361 and HAJMIJPP_03362 and HAJMIJPP_03363 and HAJMIJPP_03364)

128. Sn-glycerol-3-phosphoethanolamine transport via ABC system (periplasm)
   ATP [cytosol] + Sn-Glycero-3-phosphoethanolamine [periplasm] + H2O [cytosol] => ADP [cytosol] + Sn-Glycero-3-phosphoethanolamine [cytosol] + H+ [cytosol] + Phosphate [cytosol]
   Genes: (HAJMIJPP_01940 and HAJMIJPP_03361) or (HAJMIJPP_03361 and HAJMIJPP_03362 and HAJMIJPP_03363 and HAJMIJPP_03364)

129. Sn-glycerol-3-phosphoglycerol transport via ABC system (periplasm)
   ATP [cytosol] + Glycerophosphoglycerol [periplasm] + H2O [cytosol] => ADP [cytosol] + Glycerophosphoglycerol [cytosol] + H+ [cytosol] + Phosphate [cytosol]
   Genes: (HAJMIJPP_01940 and HAJMIJPP_03361) or (HAJMIJPP_03361 and HAJMIJPP_03362 and HAJMIJPP_03363 and HAJMIJPP_03364)

130. Sn-glycerol-3-phosphoethanolamine transport via ABC system (periplasm)
   ATP [cytosol] + Sn-Glycero-3-phospho-1-inositol [periplasm] + H2O [cytosol] => ADP [cytosol] + Sn-Glycero-3-phospho-1-inositol [cytosol] + H+ [cytosol] + Phosphate [cytosol]
   Genes: (HAJMIJPP_01940 and HAJMIJPP_03361) or (HAJMIJPP_03361 and HAJMIJPP_03362 and HAJMIJPP_03363 and HAJMIJPP_03364)

131. Sn-glycerol-3-phosphoserine transport via ABC system (periplasm)
   ATP [cytosol] + Glycerophosphoserine [periplasm] + H2O [cytosol] => ADP [cytosol] + Glycerophosphoserine [cytosol] + H+ [cytosol] + Phosphate [cytosol]
   Genes: (HAJMIJPP_01940 and HAJMIJPP_03361) or (HAJMIJPP_03361 and HAJMIJPP_03362 and HAJMIJPP_03363 and HAJMIJPP_03364)

132. Glucose-6-phosphate transport via phosphate antiport (periplasm)
   D-Glucose 6-phosphate [periplasm] + 2 Phosphate [cytosol] => D-Glucose 6-phosphate [cytosol] + 2 Phosphate [periplasm]
   Genes: HAJMIJPP_02659

133. L-galactonate transport via proton symport (periplasm)
   L-Galactonate [periplasm] + H+ [periplasm] => L-Galactonate [cytosol] + H+ [cytosol]
   Genes: HAJMIJPP_01854 or HAJMIJPP_01862

134. D-galactonate transport via proton symport (periplasm)
   D-Galactonate [periplasm] + H+ [periplasm] => D-Galactonate [cytosol] + H+ [cytosol]
   Genes: HAJMIJPP_02633

135. D-galactarte transport via proton symport, reversible (periplasm)
   D-Galactarate [periplasm] + H+ [periplasm] => D-Galactarate [cytosol] + H+ [cytosol]
   Genes: HAJMIJPP_04357 or HAJMIJPP_04539

136. D-galacturonate transport via proton symport, reversible (periplasm)
   D-Galacturonate [periplasm] + H+ [periplasm] => D-Galacturonate [cytosol] + H+ [cytosol]
   Genes: HAJMIJPP_01014 or HAJMIJPP_01038 or HAJMIJPP_01687 or (HAJMIJPP_03341 and HAJMIJPP_03342 and HAJMIJPP_03343)

137. D-galactose transport via ABC system (periplasm), EC 3.6.3.17
   ATP [cytosol] + D-Galactose [periplasm] + H2O [cytosol] => ADP [cytosol] + D-Galactose [cytosol] + H+ [cytosol] + Phosphate [cytosol]
   Genes: (HAJMIJPP_00167 and HAJMIJPP_00169) or (HAJMIJPP_03111 and HAJMIJPP_03112) or (HAJMIJPP_00167 and HAJMIJPP_00168 and HAJMIJPP_00169) or (HAJMIJPP_03110 and HAJMIJPP_03112 and HAJMIJPP_03113) or (HAJMIJPP_03110 and HAJMIJPP_03111 and HAJMIJPP_03112 and HAJMIJPP_03113)

138. D-galactose transport in via proton symport (periplasm)
   D-Galactose [periplasm] + H+ [periplasm] => D-Galactose [cytosol] + H+ [cytosol]
   Genes: HAJMIJPP_01850

139. D-Glucosamine 6-phosphate transport via phosphate antiport (periplasm)
   D-Glucosamine 6-phosphate [periplasm] + 2 Phosphate [cytosol] => D-Glucosamine 6-phosphate [cytosol] + 2 Phosphate [periplasm]
   Genes: HAJMIJPP_02659

140. D-gluconate transport via proton symport, reversible (periplasm)
   D-Gluconate [periplasm] + H+ [periplasm] => D-Gluconate [cytosol] + H+ [cytosol]
   Genes: HAJMIJPP_02646 or HAJMIJPP_03374 or HAJMIJPP_03389

141. D-glucarate transport via proton symport, reversible (periplasm)
   D-Glucarate [periplasm] + H+ [periplasm] => D-Glucarate [cytosol] + H+ [cytosol]
   Genes: HAJMIJPP_04357 or HAJMIJPP_04539